One subsystem of KBase model GCF_001189495.1, a genome-scale metabolic model of Eubacterium sulci ATCC 35585: 79 reactions and 9 genes.
The model file names no subsystems; reactions are grouped by the subsystem or pathway that their identifiers have in BiGG, VMH, KEGG or MetaCyc, so a group may be only a fragment of its pathway.

1. Lysophospholipase L1 (2-acylglycerophosphoethanolamine, n-C16:1) (periplasm), EC 3.1.1.5
   H2O + 1-Acyl-sn-glycero-3-phosphoethanolamine hexadec-9-enoyl <=> H+ + Glycerophosphoethanolamine + hexadecenoate  (cytosol)
   Genes: ADJ67_RS06020 or ADJ67_RS02840

2. Lysophospholipase L2 (2-acylglycerophosphoethanolamine, n-C12:0), EC 3.1.1.5
   H2O + 2-Acyl-sn-glycero-3-phosphoethanolamine dodecanoyl <=> H+ + Glycerophosphoethanolamine + ddca  (cytosol)
   Genes: ADJ67_RS06020 or ADJ67_RS02840

3. Lysophospholipase L1 (2-acylglycerophosphoethanolamine, n-C18:1) (periplasm), EC 3.1.1.5
   H2O + L-2-Lysophosphatidylethanolamine <=> H+ + Glycerophosphoethanolamine + octadecenoate  (cytosol)
   Genes: ADJ67_RS06020 or ADJ67_RS02840

4. Lysophospholipase L2 (2-acylglycerophosphoethanolamine, n-C16:0), EC 3.1.1.5
   H2O + 2-Acyl-sn-glycero-3-phosphoethanolamine (n-C16:0) <=> H+ + Palmitate + Glycerophosphoethanolamine  (cytosol)
   Genes: ADJ67_RS06020 or ADJ67_RS02840

5. Lysophospholipase L1 (2-acylglycerophosphotidate, n-C16:0) (periplasm), EC 3.1.1.5
   H2O + 1-hexadecanoyl-sn-glycerol 3-phosphate <=> 2 H+ + Glycerol-3-phosphate + Palmitate  (cytosol)
   Genes: ADJ67_RS06020 or ADJ67_RS02840

6. Lysophospholipase L2 (2-acylglycerophosphotidate, n-C12:0), EC 3.1.1.5
   H2O + 2-dodecanoyl-sn-glycerol 3-phosphate <=> 2 H+ + Glycerol-3-phosphate + ddca  (cytosol)
   Genes: ADJ67_RS06020 or ADJ67_RS02840

7. Lysophospholipase L1 (2-acylglycerophosphotidate, n-C12:0) (periplasm), EC 3.1.1.5
   H2O + 1-dodecanoyl-sn-glycerol 3-phosphate <=> H+ + Glycerol-3-phosphate + ddca  (cytosol)
   Genes: ADJ67_RS06020 or ADJ67_RS02840

8. Lysophospholipase L2 (2-acylglycerophosphotidate, n-C18:1), EC 3.1.1.5
   H2O + 2-octadec-11-enoyl-sn-glycerol 3-phosphate <=> 2 H+ + Glycerol-3-phosphate + octadecenoate  (cytosol)
   Genes: ADJ67_RS06020 or ADJ67_RS02840

9. Glycerophosphodiester phosphodiesterase (Glycerophosphoglycerol), EC 3.1.4.46
   H2O + Glycerophosphoglycerol <=> H+ + Glycerol-3-phosphate + Glycerol  (cytosol)
   Genes: ADJ67_RS02835

10. Lysophospholipase L1 (2-acylglycerophosphotidate, n-C18:1) (periplasm), EC 3.1.1.5
   H2O + 1-octadec-11-enoyl-sn-glycerol 3-phosphate <=> 2 H+ + Glycerol-3-phosphate + octadecenoate  (cytosol)
   Genes: ADJ67_RS06020 or ADJ67_RS02840

11. sn-Glycerol-3-phosphate:NADP+ 2-oxidoreductase, EC 1.1.1.94
   NADP + Glycerol-3-phosphate <=> NADPH + H+ + Glycerone-phosphate  (cytosol)
   Genes: ADJ67_RS04025

12. sn-Glycerol-3-phosphate:NAD+ 2-oxidoreductase, EC 1.1.1.8, 1.1.1.94
   NAD + Glycerol-3-phosphate <=> NADH + H+ + Glycerone-phosphate  (cytosol)
   Genes: ADJ67_RS04025

13. glycerol-3-phosphate acyltransferase (C18:0), EC 2.3.1.15
   H+ + Glycerol-3-phosphate + Octadecanoyl-ACP => ACP + 1-octadecanoyl-sn-glycerol 3-phosphate  (cytosol)
   Genes: ADJ67_RS04020 and ADJ67_RS03995

14. Lysophospholipase L1 (2-acylglycerophosphotidate, n-C18:0) (periplasm), EC 3.1.1.5
   H2O + 1-octadecanoyl-sn-glycerol 3-phosphate <=> H+ + Glycerol-3-phosphate + ocdca  (cytosol)
   Genes: ADJ67_RS06020 or ADJ67_RS02840

15. Phosphatidylglycerol synthase (n-C16:0), EC 2.7.8.5
   Glycerol-3-phosphate + CDP-1,2-dihexadecanoylglycerol <=> CMP + Phosphatidylglycerophosphate dihexadecanoyl  (cytosol)
   Genes: ADJ67_RS04245

16. Phosphatidylglycerol synthase (n-C18:1), EC 2.7.8.5
   Glycerol-3-phosphate + CDP-1,2-dioctadec-11-enoylglycerol <=> CMP + Phosphatidylglycerophosphate dioctadec-11-enoyl  (cytosol)
   Genes: ADJ67_RS04245

17. Lysophospholipase L2 (2-acylglycerophosphotidate, n-C18:0), EC 3.1.1.5
   H2O + 2-octadecanoyl-sn-glycerol 3-phosphate <=> 2 H+ + Glycerol-3-phosphate + ocdca  (cytosol)
   Genes: ADJ67_RS06020 or ADJ67_RS02840

18. Lysophospholipase L2 (2-acylglycerophosphotidate, n-C16:1), EC 3.1.1.5
   H2O + 2-hexadec-9-enoyl-sn-glycerol 3-phosphate <=> 2 H+ + Glycerol-3-phosphate + hexadecenoate  (cytosol)
   Genes: ADJ67_RS06020 or ADJ67_RS02840

19. glycerol-3-phosphate acyltransferase (C12:0), EC 2.3.1.15
   Glycerol-3-phosphate + Dodecanoyl-ACP => ACP + 1-dodecanoyl-sn-glycerol 3-phosphate  (cytosol)
   Genes: ADJ67_RS04020 and ADJ67_RS03995

20. 1-tetradecanoyl-sn-glycerol 3-phosphate O-acyltransferase (n-C12:0), EC 2.3.1.51
   H+ + Dodecanoyl-ACP + 1-dodecanoyl-sn-glycerol 3-phosphate => ACP + 1,2-didodecanoyl-sn-glycerol 3-phosphate  (cytosol)
   Genes: ADJ67_RS00575

21. CDP-diacylglycerol synthetase (n-C12:0), EC 2.7.7.41
   CTP + 1,2-didodecanoyl-sn-glycerol 3-phosphate <=> PPi + H+ + CDP-1,2-didodecanoylglycerol  (cytosol)
   Genes: ADJ67_RS05775

22. Phosphatidylglycerol synthase (n-C12:0), EC 2.7.8.5
   Glycerol-3-phosphate + CDP-1,2-didodecanoylglycerol <=> CMP + Phosphatidylglycerophosphate didodecanoyl  (cytosol)
   Genes: ADJ67_RS04245

23. Phosphatidylglycerol synthase (n-C18:0), EC 2.7.8.5
   Glycerol-3-phosphate + CDP-1,2-dioctadecanoylglycerol <=> CMP + Phosphatidylglycerophosphate dioctadecanoyl  (cytosol)
   Genes: ADJ67_RS04245

24. Lysophospholipase L2 (2-acylglycerophosphotidate, n-C16:0), EC 3.1.1.5
   H2O + 2-hexadecanoyl-sn-glycerol 3-phosphate <=> 2 H+ + Glycerol-3-phosphate + Palmitate  (cytosol)
   Genes: ADJ67_RS06020 or ADJ67_RS02840

25. glycerol-3-phosphate acyltransferase (C14:0), EC 2.3.1.15
   Glycerol-3-phosphate + Myristoyl-ACP => ACP + 1-tetradecanoyl-sn-glycerol 3-phosphate  (cytosol)
   Genes: ADJ67_RS04020 and ADJ67_RS03995

26. 1-tetradecanoyl-sn-glycerol 3-phosphate O-acyltransferase (n-C14:0), EC 2.3.1.51
   H+ + Myristoyl-ACP + 1-tetradecanoyl-sn-glycerol 3-phosphate => ACP + 1,2-ditetradecanoyl-sn-glycerol 3-phosphate  (cytosol)
   Genes: ADJ67_RS00575

27. CDP-diacylglycerol synthetase (n-C14:0), EC 2.7.7.41
   CTP + 1,2-ditetradecanoyl-sn-glycerol 3-phosphate <=> PPi + H+ + CDP-1,2-ditetradecanoylglycerol  (cytosol)
   Genes: ADJ67_RS05775

28. Phosphatidylglycerol synthase (n-C14:0), EC 2.7.8.5
   Glycerol-3-phosphate + CDP-1,2-ditetradecanoylglycerol <=> CMP + Phosphatidylglycerophosphate ditetradecanoyl  (cytosol)
   Genes: ADJ67_RS04245

29. Lysophospholipase L1 (2-acylglycerophosphotidate, n-C14:0) (periplasm), EC 3.1.1.5
   H2O + 1-tetradecanoyl-sn-glycerol 3-phosphate <=> H+ + Glycerol-3-phosphate + Myristic acid  (cytosol)
   Genes: ADJ67_RS06020 or ADJ67_RS02840

30. glycerol-3-phosphate acyltransferase (C18:1), EC 2.3.1.15
   2 H+ + Glycerol-3-phosphate + Octadecenoyl-ACP => ACP + 1-octadec-11-enoyl-sn-glycerol 3-phosphate  (cytosol)
   Genes: ADJ67_RS03995 and ADJ67_RS04020

31. 1-octadec-7-enoyl-sn-glycerol 3-phosphate O-acyltransferase (n-C18:1), EC 2.3.1.51
   H+ + Octadecenoyl-ACP + 1-octadec-11-enoyl-sn-glycerol 3-phosphate => ACP + 1,2-dioctadec-11-enoyl-sn-glycerol 3-phosphate  (cytosol)
   Genes: ADJ67_RS00575

32. CDP-diacylglycerol synthetase (n-C18:1), EC 2.7.7.41
   CTP + 1,2-dioctadec-11-enoyl-sn-glycerol 3-phosphate <=> PPi + H+ + CDP-1,2-dioctadec-11-enoylglycerol  (cytosol)
   Genes: ADJ67_RS05775

33. Phosphatidylglycerol synthase (n-C14:1), EC 2.7.8.5
   Glycerol-3-phosphate + CDP-1,2-ditetradec-7-enoylglycerol <=> CMP + Phosphatidylglycerophosphate ditetradec-7-enoyl  (cytosol)
   Genes: ADJ67_RS04245

34. sn-Glycero-3-phosphoethanolamine glycerophosphohydrolase, EC 3.1.4.2, 3.1.4.46
   H2O + Glycerophosphoethanolamine <=> H+ + Glycerol-3-phosphate + Aminoethanol  (cytosol)
   Genes: ADJ67_RS02835

35. Lysophospholipase L2 (2-acylglycerophosphotidate, n-C14:0), EC 3.1.1.5
   H2O + 2-tetradecanoyl-sn-glycerol 3-phosphate <=> 2 H+ + Glycerol-3-phosphate + Myristic acid  (cytosol)
   Genes: ADJ67_RS06020 or ADJ67_RS02840

36. glycerol-3-phosphate acyltransferase (C14:1), EC 2.3.1.15
   2 H+ + Glycerol-3-phosphate + Tetradecenoyl-ACP => ACP + 1-tetradec-7-enoyl-sn-glycerol 3-phosphate  (cytosol)
   Genes: ADJ67_RS03995 and ADJ67_RS04020

37. Lysophospholipase L1 (2-acylglycerophosphotidate, n-C14:1) (periplasm), EC 3.1.1.5
   H2O + 1-tetradec-7-enoyl-sn-glycerol 3-phosphate => 2 H+ + Glycerol-3-phosphate + tetradecenoate  (cytosol)
   Genes: ADJ67_RS06020 or ADJ67_RS02840

38. glycerol-3-phosphate acyltransferase (C16:1), EC 2.3.1.15
   2 H+ + Glycerol-3-phosphate + Hexadecenoyl-ACP => ACP + 1-hexadec-9-enoyl-sn-glycerol 3-phosphate  (cytosol)
   Genes: ADJ67_RS03995 and ADJ67_RS04020

39. 1-hexadec-7-enoyl-sn-glycerol 3-phosphate O-acyltransferase (n-C16:1), EC 2.3.1.51
   H+ + Hexadecenoyl-ACP + 1-hexadec-9-enoyl-sn-glycerol 3-phosphate => ACP + 1,2-dihexadec-9-enoyl-sn-glycerol 3-phosphate  (cytosol)
   Genes: ADJ67_RS00575

40. CDP-diacylglycerol synthetase (n-C16:1), EC 2.7.7.41
   CTP + 1,2-dihexadec-9-enoyl-sn-glycerol 3-phosphate <=> PPi + H+ + CDP-1,2-dihexadec-9-enoylglycerol  (cytosol)
   Genes: ADJ67_RS05775

41. Phosphatidylglycerol synthase (n-C16:1), EC 2.7.8.5
   Glycerol-3-phosphate + CDP-1,2-dihexadec-9-enoylglycerol <=> CMP + Phosphatidylglycerophosphate dihexadec-9-enoyl  (cytosol)
   Genes: ADJ67_RS04245

42. Lysophospholipase L1 (2-acylglycerophosphotidate, n-C16:1) (periplasm), EC 3.1.1.5
   H2O + 1-hexadec-9-enoyl-sn-glycerol 3-phosphate <=> 2 H+ + Glycerol-3-phosphate + hexadecenoate  (cytosol)
   Genes: ADJ67_RS06020 or ADJ67_RS02840

43. glycerol-3-phosphate acyltransferase (C16:0), EC 2.3.1.15
   2 H+ + Glycerol-3-phosphate + Palmitoyl-ACP => ACP + 1-hexadecanoyl-sn-glycerol 3-phosphate  (cytosol)
   Genes: ADJ67_RS03995 and ADJ67_RS04020

44. 1-hexadecanoyl-sn-glycerol 3-phosphate O-acyltransferase (n-C16:0), EC 2.3.1.51
   H+ + Palmitoyl-ACP + 1-hexadecanoyl-sn-glycerol 3-phosphate => ACP + 1,2-dihexadecanoyl-sn-glycerol 3-phosphate  (cytosol)
   Genes: ADJ67_RS00575

45. CDP-diacylglycerol synthetase (n-C16:0), EC 2.7.7.41
   CTP + 1,2-dihexadecanoyl-sn-glycerol 3-phosphate <=> PPi + H+ + CDP-1,2-dihexadecanoylglycerol  (cytosol)
   Genes: ADJ67_RS05775

46. CDPglycerol phosphoglycerohydrolase, EC 3.6.1.16
   CMP + 2 H+ + Glycerol-3-phosphate => H2O + CDPglycerol  (cytosol)

47. Lysophospholipase L1 (2-acylglycerophosphoglycerol, n-C16:1) (periplasm), EC 3.1.1.5
   H2O + 1-Acyl-sn-glycero-3-phosphoglycerol hexadec-9-enoyl <=> H+ + Glycerophosphoglycerol + hexadecenoate  (cytosol)
   Genes: ADJ67_RS06020 or ADJ67_RS02840

48. Lysophospholipase L2 (2-acylglycerophosphoglycerol, n-C12:0), EC 3.1.1.5
   H2O + 2-Acyl-sn-glycero-3-phosphoglycerol dodecanoyl <=> H+ + ddca + Glycerophosphoglycerol  (cytosol)
   Genes: ADJ67_RS06020 or ADJ67_RS02840

49. Lysophospholipase L1 (2-acylglycerophosphoethanolamine, n-C12:0) (periplasm), EC 3.1.1.5
   H2O + 1-Acyl-sn-glycero-3-phosphoethanolamine dodecanoyl <=> H+ + Glycerophosphoethanolamine + ddca  (cytosol)
   Genes: ADJ67_RS06020 or ADJ67_RS02840

50. Lysophospholipase L2 (2-acylglycerophosphoethanolamine, n-C18:1), EC 3.1.1.5
   H2O + 2-Acyl-sn-glycero-3-phosphoethanolamine octadec-11-enoyl <=> H+ + Glycerophosphoethanolamine + octadecenoate  (cytosol)
   Genes: ADJ67_RS06020 or ADJ67_RS02840

51. Lysophospholipase L2 (2-acylglycerophosphoethanolamine, n-C14:0), EC 3.1.1.5
   H2O + 2-Acyl-sn-glycero-3-phosphoethanolamine tetradecanoyl <=> H+ + Glycerophosphoethanolamine + Myristic acid  (cytosol)
   Genes: ADJ67_RS06020 or ADJ67_RS02840

52. Lysophospholipase L2 (2-acylglycerophosphoethanolamine, n-C18:0), EC 3.1.1.5
   H2O + 2-Acyl-sn-glycero-3-phosphoethanolamine (n-C18:0) <=> H+ + Glycerophosphoethanolamine + ocdca  (cytosol)
   Genes: ADJ67_RS06020 or ADJ67_RS02840

53. Lysophospholipase L1 (2-acylglycerophosphoethanolamine, n-C14:0) (periplasm), EC 3.1.1.5
   H2O + 1-Acyl-sn-glycero-3-phosphoethanolamine tetradecanoyl <=> H+ + Glycerophosphoethanolamine + Myristic acid  (cytosol)
   Genes: ADJ67_RS06020 or ADJ67_RS02840

54. Lysophospholipase L1 (2-acylglycerophosphoethanolamine, n-C16:0) (periplasm), EC 3.1.1.5
   H2O + 1-Acyl-sn-glycero-3-phosphoethanolamine hexadecanoyl <=> H+ + Palmitate + Glycerophosphoethanolamine  (cytosol)
   Genes: ADJ67_RS06020 or ADJ67_RS02840

55. Lysophospholipase L1 (2-acylglycerophosphoglycerol, n-C16:0) (periplasm), EC 3.1.1.5
   H2O + 1-Acyl-sn-glycero-3-phosphoglycerol hexadecanoyl <=> H+ + Palmitate + Glycerophosphoglycerol  (cytosol)
   Genes: ADJ67_RS06020 or ADJ67_RS02840

56. Lysophospholipase L2 (2-acylglycerophosphoglycerol, n-C16:0), EC 3.1.1.5
   H2O + 2-Acyl-sn-glycero-3-phosphoglycerol hexadecanoyl <=> H+ + Palmitate + Glycerophosphoglycerol  (cytosol)
   Genes: ADJ67_RS06020 or ADJ67_RS02840

57. Lysophospholipase L1 (2-acylglycerophosphoglycerol, n-C18:0) (periplasm), EC 3.1.1.5
   H2O + 1-Acyl-sn-glycero-3-phosphoglycerol octadecanoyl <=> H+ + ocdca + Glycerophosphoglycerol  (cytosol)
   Genes: ADJ67_RS06020 or ADJ67_RS02840

58. Lysophospholipase L2 (2-acylglycerophosphoglycerol, n-C18:0), EC 3.1.1.5
   H2O + 2-Acyl-sn-glycero-3-phosphoglycerol octadecanoyl <=> H+ + ocdca + Glycerophosphoglycerol  (cytosol)
   Genes: ADJ67_RS06020 or ADJ67_RS02840

59. Phospholipase A2 (phosphatidylglycerol, n-C18:0) (periplasm), EC 3.1.1.4
   H+ + ocdca + 1-Acyl-sn-glycero-3-phosphoglycerol octadecanoyl => H2O + Phosphatidylglycerol dioctadecanoyl  (cytosol)

60. Phospholipase A1 (phosphatidylethanolamine, n-C18:0) (periplasm), EC 3.1.1.32
   H+ + ocdca + 2-Acyl-sn-glycero-3-phosphoethanolamine (n-C18:0) => H2O + phosphatidylethanolamine dioctadecanoyl  (cytosol)

61. Lysophospholipase L1 (2-acylglycerophosphoglycerol, n-C14:1) (periplasm), EC 3.1.1.5
   H2O + 1-Acyl-sn-glycero-3-phosphoglycerol tetradec-7-enoyl <=> H+ + Glycerophosphoglycerol + tetradecenoate  (cytosol)
   Genes: ADJ67_RS06020 or ADJ67_RS02840

62. Lysophospholipase L2 (2-acylglycerophosphoglycerol, n-C14:0), EC 3.1.1.5
   H2O + 2-Acyl-sn-glycero-3-phosphoglycerol tetradecanoyl <=> H+ + Glycerophosphoglycerol + Myristic acid  (cytosol)
   Genes: ADJ67_RS06020 or ADJ67_RS02840

63. Lysophospholipase L2 (2-acylglycerophosphoglycerol, n-C18:1), EC 3.1.1.5
   H2O + 2-Acyl-sn-glycero-3-phosphoglycerol octadec-11-enoyl <=> H+ + Glycerophosphoglycerol + octadecenoate  (cytosol)
   Genes: ADJ67_RS06020 or ADJ67_RS02840

64. Lysophospholipase L1 (2-acylglycerophosphoglycerol, n-C12:0) (periplasm), EC 3.1.1.5
   H2O + 1-Acyl-sn-glycero-3-phosphoglycerol dodecanoyl <=> H+ + ddca + Glycerophosphoglycerol  (cytosol)
   Genes: ADJ67_RS06020 or ADJ67_RS02840

65. Lysophospholipase L1 (2-acylglycerophosphoglycerol, n-C14:0) (periplasm), EC 3.1.1.5
   H2O + 1-Acyl-sn-glycero-3-phosphoglycerol tetradecanoyl <=> H+ + Glycerophosphoglycerol + Myristic acid  (cytosol)
   Genes: ADJ67_RS06020 or ADJ67_RS02840

66. Lysophospholipase L1 (2-acylglycerophosphoglycerol, n-C18:1) (periplasm), EC 3.1.1.5
   H2O + 1-Acyl-sn-glycero-3-phosphoglycerol octadec-11-enoyl <=> H+ + Glycerophosphoglycerol + octadecenoate  (cytosol)
   Genes: ADJ67_RS06020 or ADJ67_RS02840

67. Lysophospholipase L2 (2-acylglycerophosphoglycerol, n-C16:1), EC 3.1.1.5
   H2O + 2-Acyl-sn-glycero-3-phosphoglycerol hexadec-9-enoyl <=> H+ + Glycerophosphoglycerol + hexadecenoate  (cytosol)
   Genes: ADJ67_RS06020 or ADJ67_RS02840

68. Lysophospholipase L2 (2-acylglycerophosphoethanolamine, n-C16:1), EC 3.1.1.5
   H2O + 2-Acyl-sn-glycero-3-phosphoethanolamine hexadec-9-enoyl <=> H+ + Glycerophosphoethanolamine + hexadecenoate  (cytosol)
   Genes: ADJ67_RS06020 or ADJ67_RS02840

69. Lysophospholipase L1 (2-acylglycerophosphoethanolamine, n-C14:1) (periplasm), EC 3.1.1.5
   H2O + 1-Acyl-sn-glycero-3-phosphoethanolamine tetradec-7-enoyl <=> H+ + Glycerophosphoethanolamine + tetradecenoate  (cytosol)
   Genes: ADJ67_RS06020 or ADJ67_RS02840

70. 1-tetradec-7-enoyl-sn-glycerol 3-phosphate O-acyltransferase (n-C14:1), EC 2.3.1.51
   H+ + Tetradecenoyl-ACP + 1-tetradec-7-enoyl-sn-glycerol 3-phosphate => ACP + 1,2-ditetradec-7-enoyl-sn-glycerol 3-phosphate  (cytosol)
   Genes: ADJ67_RS00575

71. CDP-diacylglycerol synthetase (n-C14:1), EC 2.7.7.41
   CTP + 1,2-ditetradec-7-enoyl-sn-glycerol 3-phosphate <=> PPi + H+ + CDP-1,2-ditetradec-7-enoylglycerol  (cytosol)
   Genes: ADJ67_RS05775

72. 1-octadecanoyl-sn-glycerol 3-phosphate O-acyltransferase (n-C18:0), EC 2.3.1.51
   2 H+ + Octadecanoyl-ACP + 1-octadecanoyl-sn-glycerol 3-phosphate => ACP + 1,2-dioctadecanoyl-sn-glycerol 3-phosphate  (cytosol)
   Genes: ADJ67_RS00575

73. CDP-diacylglycerol synthetase (n-C18:0), EC 2.7.7.41
   CTP + 1,2-dioctadecanoyl-sn-glycerol 3-phosphate <=> PPi + H+ + CDP-1,2-dioctadecanoylglycerol  (cytosol)
   Genes: ADJ67_RS05775

74. diacylglycerol kinase (n-C18:0), EC 2.7.1.107
   ADP + 1,2-dioctadecanoyl-sn-glycerol 3-phosphate => ATP + 1,2-Diacyl-sn-glycerol dioctadecanoyl  (cytosol)

75. sn-Glycero-3-phosphocholine glycerophosphohydrolase, EC 3.1.4.2, 3.1.4.46
   H2O + Glycerophosphocholine => H+ + Glycerol-3-phosphate + Choline  (cytosol)
   Genes: ADJ67_RS02835

76. Lysophospholipase L2 (2-acylglycerophosphoglycerol, n-C14:1), EC 3.1.1.5
   H2O + 2-Acyl-sn-glycero-3-phosphoglycerol tetradec-7-enoyl => H+ + Glycerophosphoglycerol + tetradecenoate  (cytosol)
   Genes: ADJ67_RS06020 or ADJ67_RS02840

77. Lysophospholipase L2 (2-acylglycerophosphoethanolamine, n-C14:1), EC 3.1.1.5
   H2O + 2-Acyl-sn-glycero-3-phosphoethanolamine tetradec-7-enoyl => H+ + Glycerophosphoethanolamine + tetradecenoate  (cytosol)
   Genes: ADJ67_RS06020 or ADJ67_RS02840

78. Lysophospholipase L1 (2-acylglycerophosphoethanolamine, n-C18:0) (periplasm), EC 3.1.1.5
   H2O + H+ + L-2-Lysophosphatidylethanolamine => Glycerophosphoethanolamine + ocdca  (cytosol)
   Genes: ADJ67_RS06020 or ADJ67_RS02840

79. Lysophospholipase L2 (2-acylglycerophosphotidate, n-C14:1), EC 3.1.1.5
   H2O + 2-tetradec-7-enoyl-sn-glycerol 3-phosphate => 2 H+ + Glycerol-3-phosphate + tetradecenoate  (cytosol)
   Genes: ADJ67_RS06020 or ADJ67_RS02840

Subsystem: Glycerophospholipid metabolism